MetaCyc:L-tyrosine degradation I in an organism or community that the file does not name
Subsystem of Model Exported from COBRA Toolbox (emilpaulitz/PCM), a genome-scale metabolic model of an organism or community that the file does not name. It holds 11 reactions and 6 genes.

reaction | equation | compartment | EC | gene rule | PMID
L-tyrosine:2-oxoglutarate aminotransferase | alpha-Ketoglutarate, 2-Oxoglutarate + H+, proton + L-Tyrosine + 0.00417876 prot_P0DI07 → Glutamate + 3-(4-Hydroxyphenyl)pyruvate | chloroplast | 2.6.1.1, 2.6.1.9 | At1g71920 | -
L-tyrosine:2-oxoglutarate aminotransferase (reversible) | Glutamate + 3-(4-Hydroxyphenyl)pyruvate + 0.0225682 prot_P0DI07 → alpha-Ketoglutarate, 2-Oxoglutarate + H+, proton + L-Tyrosine | chloroplast | 2.6.1.1, 2.6.1.9 | At1g71920 | -
L-tyrosine:2-oxoglutarate aminotransferase | alpha-Ketoglutarate, 2-Oxoglutarate + H+, proton + L-Tyrosine + 0.00456989 prot_Q9SIE1 → Glutamate + 3-(4-Hydroxyphenyl)pyruvate | chloroplast | 2.6.1.1, 2.6.1.9 | At2g22250 | -
L-tyrosine:2-oxoglutarate aminotransferase (reversible) | Glutamate + 3-(4-Hydroxyphenyl)pyruvate + 0.0246806 prot_Q9SIE1 → alpha-Ketoglutarate, 2-Oxoglutarate + H+, proton + L-Tyrosine | chloroplast | 2.6.1.1, 2.6.1.9 | At2g22250 | -
L-tyrosine:2-oxoglutarate aminotransferase | alpha-Ketoglutarate, 2-Oxoglutarate + H+, proton + L-Tyrosine + 0.00446514 prot_P46248 → Glutamate + 3-(4-Hydroxyphenyl)pyruvate | chloroplast | 2.6.1.1, 2.6.1.9 | At4g31990 | -
L-tyrosine:2-oxoglutarate aminotransferase (reversible) | Glutamate + 3-(4-Hydroxyphenyl)pyruvate + 0.0241149 prot_P46248 → alpha-Ketoglutarate, 2-Oxoglutarate + H+, proton + L-Tyrosine | chloroplast | 2.6.1.1, 2.6.1.9 | At4g31990 | -
L-tyrosine:2-oxoglutarate aminotransferase | alpha-Ketoglutarate, 2-Oxoglutarate + H+, proton + L-Tyrosine + 0.00417876 prot_B9DHD3 → Glutamate + 3-(4-Hydroxyphenyl)pyruvate | chloroplast | 2.6.1.1, 2.6.1.9 | At5g10330 | -
L-tyrosine:2-oxoglutarate aminotransferase (reversible) | Glutamate + 3-(4-Hydroxyphenyl)pyruvate + 0.0225682 prot_B9DHD3 → alpha-Ketoglutarate, 2-Oxoglutarate + H+, proton + L-Tyrosine | chloroplast | 2.6.1.1, 2.6.1.9 | At5g10330 | -
L-tyrosine:2-oxoglutarate aminotransferase | alpha-Ketoglutarate, 2-Oxoglutarate + H+, proton + L-Tyrosine + 0.00438656 prot_P46644 → Glutamate + 3-(4-Hydroxyphenyl)pyruvate | chloroplast | 2.6.1.1, 2.6.1.9 | At5g11520 | -
L-tyrosine:2-oxoglutarate aminotransferase (reversible) | Glutamate + 3-(4-Hydroxyphenyl)pyruvate + 0.0236905 prot_P46644 → alpha-Ketoglutarate, 2-Oxoglutarate + H+, proton + L-Tyrosine | chloroplast | 2.6.1.1, 2.6.1.9 | At5g11520 | -
4-hydroxyphenylpyruvate:oxygen oxidoreductase (hydroxylating,decarboxylating); 1.13.11.27 | O2, oxygen + 3-(4-Hydroxyphenyl)pyruvate + 7.53333 prot_P93836 → Homogentisate + CO2, carbon dioxide | chloroplast | 1.13.11.27 | At1g06570 | -